1496.3072.PATRIC.KEGGprot.bhi (csbl/cdifficile_diet_interactions): Styrene degradation
Organism: an organism or community that the file does not name
3 reactions and 5 genes.
The model file names no subsystems; reactions are grouped by the subsystem or pathway that their identifiers have in BiGG, VMH, KEGG or MetaCyc, so a group may be only a fragment of its pathway.
The model names genes by KEGG entries, such as fbt:D770_25305. These are probably homologs, not this organism's own genes.

reaction | equation | compartment | EC | gene rule | PMID
rxn38278_c: Acrylamidase | Acrylamide + H2O => Acrylate + NH3 | cytosol | 3.5.1.4 | fbt:D770_25305 or lagg:B0E33_10030 | -
rxn31354_c: NIT2 (NITRILASE 2) | NH3 + PACT => Benzyl cyanide + 2 H2O + H+ | cytosol | 3.5.5.1 | cdc:CD196_2686 or lrs:PX52LOC_04805 | -
rxn03663_c: 2-Hydroxy-6-oxoocta-2,4,7-trienoate formylhydrolase | 2-Hydroxy-6-oxoocta-2,4,7-trienoate + H2O => Oxopent-4-enoate + H+ + Acrylate | cytosol | 3.7.1.9 | pnp:IJ22_48610 | -

Genes: fbt:D770_25305, lagg:B0E33_10030, cdc:CD196_2686, lrs:PX52LOC_04805, pnp:IJ22_48610